One subsystem of M. tuberculosis iNJ661 (Braden-Griebel/mycogeneexplorer), a genome-scale metabolic model of Mycobacterium tuberculosis H37Rv: 17 reactions and 22 genes.

- L-Arginine + H+ → Agmatine + CO2 in the cytosol. arginine decarboxylase (EC 4.1.1.19), encoded by Rv2531c.
- Agmatine + H2O → Putrescine + Urea in the cytosol. agmatinase (EC 3.5.3.11), no gene assigned.
- D-Glutamate ⇌ L-Glutamate in the cytosol. glutamate racemase (EC 5.1.1.3), encoded by murI [Rv1338].
- 2-Oxoglutarate + L-Aspartate ⇌ L-Glutamate + Oxaloacetate in the cytosol. aspartate transaminase (EC 2.6.1.1), encoded by aspB [Rv3565] or aspC [Rv0337c].
- D-Fructose 6-phosphate + L-Glutamine ⇌ D-Glucosamine 6-phosphate + L-Glutamate in the cytosol. Glutamine-fructose-6-phosphate transaminase (EC 2.6.1.16), encoded by glmS [Rv3436c].
- ATP + L-Glutamate + Ammonium → ADP + L-Glutamine + H+ + Phosphate in the cytosol. glutamine synthetase (EC 6.3.1.2), encoded by glnA2 [Rv2222c] and glnA3 [Rv1878] and glnA4 [Rv2860c] and glnA1 [Rv2220].
- 2-Oxoglutarate + L-Glutamine + H+ + Nicotinamide adenine dinucleotide phosphate - reduced → 2 L-Glutamate + Nicotinamide adenine dinucleotide phosphate in the cytosol. glutamate synthase (NADPH) (EC 1.4.1.13), encoded by gltB [Rv3859c] and gltD [Rv3858c].
- ATP + L-Cysteine + L-Glutamate → ADP + gamma-L-Glutamyl-L-cysteine + H+ + Phosphate in the cytosol. gamma-glutamylcysteine synthetase (EC 6.3.2.2), encoded by gshA [Rv3704c].
- L-Glutamate + H+ → 4-Aminobutanoate + CO2 in the cytosol. Glutamate Decarboxylase (EC 4.1.1.15), encoded by gadB [Rv3432c].
- 4-Aminobutanoate + 2-Oxoglutarate → L-Glutamate + Succinic semialdehyde in the cytosol. _4-aminobutyrate transaminase (EC 2.6.1.19), encoded by lat [Rv3290c] or gabT [Rv2589].
- L-Glutamate + H2O + Nicotinamide adenine dinucleotide ⇌ 2-Oxoglutarate + H+ + Nicotinamide adenine dinucleotide - reduced + Ammonium in the cytosol. glutamate dehydrogenase (NAD) (EC 1.4.1.2), encoded by gdh [Rv2476c].
- 5-Oxoproline + ATP + 2 H2O ⇌ ADP + L-Glutamate + H+ + Phosphate in the cytosol. _5-Oxoproline amidohydrolase (ATP-hydrolysing) (EC 3.5.2.9), encoded by oplA [Rv0266c].
- H2O + Nicotinamide adenine dinucleotide + Succinic semialdehyde → 2 H+ + Nicotinamide adenine dinucleotide - reduced + Succinate in the cytosol. succinate-semialdehyde dehydrogenase (NAD) (EC 1.2.1.24), encoded by gabD2 [Rv1731] and gabD1 [Rv0234c].
- H2O + Nicotinamide adenine dinucleotide phosphate + Succinic semialdehyde → 2 H+ + Nicotinamide adenine dinucleotide phosphate - reduced + Succinate in the cytosol. succinate-semialdehyde dehydrogenase (NADP) (EC 1.2.1.16), encoded by gabD1 [Rv0234c] or (gabD2 [Rv1731] and gabD1 [Rv0234c]) or gabD2 [Rv1731].
- ATP + Deamino-NAD+ + L-Glutamine + H2O → AMP + L-Glutamate + H+ + Nicotinamide adenine dinucleotide + Diphosphate in the cytosol. NAD synthase (glutamine-hydrolysing) (EC 6.3.5.1), encoded by nadE [Rv2438c].
- Oxidized glutathione + H+ + Nicotinamide adenine dinucleotide phosphate - reduced ⇌ 2 Reduced glutathione + Nicotinamide adenine dinucleotide phosphate in the cytosol. glutathione oxidoreductase (EC 1.8.1.7), encoded by mtr [Rv2855].
- 1-Pyrroline-5-carboxylate + 2 H2O + Nicotinamide adenine dinucleotide → L-Glutamate + H+ + Nicotinamide adenine dinucleotide - reduced in the cytosol. _1-pyrroline-5-carboxylate dehydrogenase (EC 1.5.1.12), encoded by rocA [Rv1187] or rocA [Rv1187] or rocA [Rv1187] or rocA [Rv1187].

Subsystem: Glutamate Metabolism